Cardiolipin Biosynthesis CL(10:0/19:0/a-21:0/i-22:0) (SMP0178925)

Organism: Homo sapiens
Category: Metabolite Pathway / Metabolic

Reactions among these elements
1. Dihydroxyacetone phosphate + NADH => Glycerol 3-phosphate + NAD; enzyme: Glycerol-3-phosphate dehydrogenase [NAD(+)], cytoplasmic (GPD1)
2. Decanoyl-CoA + Glycerol 3-phosphate => Coenzyme A + LysoPA(10:0/0:0); enzyme: Glycerol-3-phosphate acyltransferase (GPAM), glycerol-3-phosphate acyltransferase
3. LysoPA(10:0/0:0) + Nonadecanoyl-CoA => Coenzyme A + PA(10:0/19:0); enzyme: 1-Acyl-sn-glycerol-3-phosphate acyltransferase epsilon

Proteins
Glycerol-3-phosphate dehydrogenase [NAD(+)], cytoplasmic (GPD1, P21695); 1-Acyl-sn-glycerol-3-phosphate acyltransferase epsilon (AGPAT5, Q9NUQ2); Phosphatidate cytidylyltransferase 2 (CDS2, O95674); CDP-diacylglycerol--glycerol-3-phosphate 3-phosphatidyltransferase, mitochondrial (PGS1, Q32NB8); Phosphatidylglycerophosphatase and protein-tyrosine phosphatase 1 (PTPMT1, Q8WUK0); Cardiolipin synthase (CRLS1, Q9UJA2); Glycerol-3-phosphate acyltransferase

Genes in the diagram
GPAM

Metabolites
CDP-DG(a-21:0/i-22:0); Coenzyme A; Cytidine monophosphate; Cytidine triphosphate; Decanoyl-CoA; Dihydroxyacetone phosphate; Glycerol 3-phosphate; Hydrogen Ion; LysoPA(10:0/0:0); NAD; NADH; Nonadecanoyl-CoA; PA(10:0/19:0); PG(16:0/16:0); Phosphate; Pyrophosphate; Water

Description
Cardiolipin (CL) is an important component of the inner mitochondrial membrane where it constitutes about 20% of the total lipid composition. It is essential for the optimal function of numerous enzymes that are involved in mitochondrial energy metabolism (Wikipedia). Cardiolipin biosynthesis occurs mainly in the mitochondria, but there also exists an alternative synthesis route for CDP-diacylglycerol that takes place in the endoplasmic reticulum. This second route may supplement this pathway. All membrane-localized enzymes are coloured dark green in the image. First, dihydroxyacetone phosphate (or glycerone phosphate) from glycolysis is used by the cytosolic enzyme glycerol-3-phosphate dehydrogenase [NAD(+)] to synthesize sn-glycerol 3-phosphate. Second, the mitochondrial outer membrane enzyme glycerol-3-phosphate acyltransferase esterifies an acyl-group to the sn-1 position of sn-glycerol 3-phosphate to form 1-acyl-sn-glycerol 3-phosphate (lysophosphatidic acid or LPA). Third, the enzyme 1-acyl-sn-glycerol-3-phosphate acyltransferase converts LPA into phosphatidic acid (PA or 1,2-diacyl-sn-glycerol 3-phosphate) by esterifying an acyl-group to the sn-2 position of the glycerol backbone. PA is then transferred to the inner mitochondrial membrane to continue cardiolipin synthesis. Fourth, magnesium-dependent phosphatidate cytidylyltransferase catalyzes the conversion of PA into CDP-diacylglycerol. Fifth, CDP-diacylglycerol--glycerol-3-phosphate 3-phosphatidyltransferase synthesizes phosphatidylglycerophosphate (PGP). Sixth, phosphatidylglycerophosphatase and protein-tyrosine phosphatase dephosphorylates PGP to form phosphatidylglycerol (PG). Last, cardiolipin synthase catalyzes the synthesis of cardiolipin by transferring a phosphatidyl group from a second CDP-diacylglycerol to PG. It requires a divalent metal cation cofactor.

References
PMID 16678169, PMID 21173190, PMID 22409430, PMID 16460752, PMID 24549054, PMID 7772607, PMID 14702039, PMID 17974005